One subsystem of AGORA2 Streptococcus agalactiae str Gottschalk 2864, a genome-scale metabolic model of Streptococcus agalactiae str Gottschalk 2864, version 2.01: 70 reactions and 50 genes.

1. 2,3-Cyclic UMP 3-nucleotidohydrolase, EC 3.1.4.16
   2,3-cyclic UMP(1-) + H2O => 3-UMP(2-) + H+  (cytosol)
   Genes: SAG0212_RS111300 or WP_000033919.1

2. 2,3-Cyclic CMP 3-nucleotidohydrolase, EC 3.1.4.16
   2,3-Cyclic CMP + H2O => 3-cmp + H+  (cytosol)
   Genes: WP_000033919.1 or SAG0212_RS111300

3. 2,3-Cyclic AMP 3-nucleotidohydrolase, EC 3.1.4.16
   2,3-Cyclic AMP + H2O => 3-AMP(2-) + H+  (cytosol)
   Genes: SAG0212_RS111300 or WP_000033919.1

4. 2,3-Cyclic GMP 3-nucleotidohydrolase, EC 3.1.4.16
   2,3-Cyclic GMP + H2O => 3-GMP + H+  (cytosol)
   Genes: SAG0212_RS111300 or WP_000033919.1

5. Adenylate Kinase, EC 2.7.4.3
   AMP + ATP <=> 2 ADP  (cytosol)
   Genes: 1105239.3.59_17.peg

6. Adentylate Kinase (GTP), EC 2.7.4.10, 2.7.4.4
   AMP + GTP <=> ADP + GDP  (cytosol)
   Genes: 1105239.3.59_17.peg

7. Adenylate Cyclase, EC 4.6.1.1
   ATP => 3,5-cyclic AMP(1-) + Diphosphate  (cytosol)
   Genes: (WP_000149081.1 or SAG0212_RS116200) or (WP_000149081.1 or SAG0212_RS116200)

8. ADPribose Diphosphatase, EC 3.6.1.13
   ADPribose + H2O => AMP + 2 H+ + alpha-D-Ribose 5-phosphate  (cytosol)
   Genes: SAG0212_RS118525 or QOR44_RS07540

9. 3, 5-Bisphosphate Nucleotidase, EC 3.1.3.7, 3.1.3.97
   H2O + adenosine 3,5-bismonophosphate(4-) => AMP + phosphate  (cytosol)

10. ATPcytidine 5-Phosphotransferase, EC 2.7.1.213, 2.7.1.48
   ATP + Cytidine => ADP + CMP + H+  (cytosol)
   Genes: SAG0212_RS112935 or udk

11. cytidine kinase (GTP), EC 2.7.1.213, 2.7.1.48
   Cytidine + GTP => CMP + GDP + H+  (cytosol)
   Genes: SAG0212_RS112935 or udk

12. Cytidylate Kinase (CMP), EC 2.7.4.14, 2.7.4.25
   ATP + CMP <=> ADP + CDP  (cytosol)
   Genes: SAG0212_RS117835 or WP_001084717.1

13. adenylate kinase (CTP)
   AMP + CTP <=> ADP + CDP  (cytosol)
   Genes: 1105239.3.59_17.peg

14. Nucleoside-Diphosphate Kinase (ATP:CDP), EC 2.7.4.6
   ATP + CDP <=> ADP + CTP  (cytosol)
   Genes: SAG0212_RS112585 or WP_000438314.1

15. ribonucleoside-triphosphate reductase (CTP), EC 1.17.4.2
   CTP + Reduced thioredoxin => dCTP + H2O + Oxidized thioredoxin  (cytosol)
   Genes: SAG0212_RS115025

16. adenylate kinase (dCTP)
   AMP + dCTP <=> ADP + dCDP  (cytosol)
   Genes: 1105239.3.59_17.peg

17. Cytidylate Kinase (dCMP), EC 2.7.4.13, 2.7.4.14, 2.7.4.25
   ATP + dCMP <=> ADP + dCDP  (cytosol)
   Genes: WP_001084717.1 or SAG0212_RS117835

18. Nucleoside-Diphosphate Kinase (ATP:dCDP), EC 2.7.4.6
   ATP + dCDP <=> ADP + dCTP  (cytosol)
   Genes: SAG0212_RS112585 or WP_000438314.1

19. Ribonucleoside-Diphosphate Reductase (CDP), EC 1.17.4.1
   CDP + Reduced thioredoxin => dCDP + H2O + Oxidized thioredoxin  (cytosol)
   Genes: (SAG0212_RS120770 or SAG0212_RS112975) and (SAG0212_RS112970 or SAG0212_RS120780) and (SAG0212_RS120775 or SAG0212_RS111295)

20. Deoxyuridine Kinase (ATP:Deoxyuridine), EC 2.7.1.145, 2.7.1.21
   ATP + Deoxyuridine => ADP + dUMP + H+  (cytosol)
   Genes: WP_000068112.1 or SAG0212_RS116115

21. Thymidylate Synthase, EC 2.1.1.45
   dUMP + 5,10-Methylenetetrahydrofolate => 7,8-Dihydrofolate + dTMP  (cytosol)
   Genes: 1105239.3.710_20.peg

22. DTMP Kinase, EC 2.7.4.12, 2.7.4.13, 2.7.4.9
   ATP + dTMP => ADP + dTDP  (cytosol)
   Genes: SAG0212_RS113435 or WP_000715594.1

23. adenylate kinase (dTTP)
   AMP + dTTP <=> ADP + dTDP  (cytosol)
   Genes: 1105239.3.59_17.peg

24. Nucleoside-Diphosphate Kinase (ATP:dTDP), EC 2.7.4.6
   ATP + dTDP <=> ADP + dTTP  (cytosol)
   Genes: SAG0212_RS112585 or WP_000438314.1

25. ATP:dUMP Phosphotransferase, EC 3.2.1.18
   ATP + dUMP <=> ADP + dUDP  (cytosol)
   Genes: (gmk or SAG0212_RS119830) or WP_000715594.1

26. adenylate kinase (dUTP)
   AMP + dUTP <=> ADP + dUDP  (cytosol)
   Genes: 1105239.3.59_17.peg

27. Nucleoside-Diphosphate Kinase (ATP:dUDP), EC 2.7.4.6
   ATP + dUDP <=> ADP + dUTP  (cytosol)
   Genes: SAG0212_RS112585 or WP_000438314.1

28. Deoxyuridine Phosphorylase, EC 2.4.2.1, 2.4.2.2, 2.4.2.3, 2.4.2.4
   Deoxyuridine + phosphate <=> 2-Deoxy-D-ribose 1-phosphate + uracil  (cytosol)
   Genes: (SAG0212_RS120315 or SAG0212_RS120305) or (WP_000173387.1 or deoD or WP_001866071.1)

29. Nucleoside-Diphosphate Kinase (ATP:GDP), EC 2.7.4.6
   ATP + GDP <=> ADP + GTP  (cytosol)
   Genes: SAG0212_RS112585 or WP_000438314.1

30. Nucleoside-Diphosphate Kinase (ATP:DIDP), EC 2.7.4.6
   ATP + dIDP <=> ADP + dITP(4-)  (cytosol)
   Genes: WP_000438314.1

31. Nucleoside-Diphosphate Kinase (ATP:UDP), EC 2.7.4.6
   ATP + UDP <=> ADP + UTP  (cytosol)
   Genes: 1105239.3.1694_16.peg

32. CTP Synthase (NH3), EC 6.3.4.2
   ATP + Ammonium + UTP => ADP + CTP + 2 H+ + phosphate  (cytosol)
   Genes: SAG0212_RS114785 or (WP_000514047.1 or SAG0212_RS114695)

33. UTPcytidine 5-phosphotransferase, EC 2.7.1.48
   Cytidine + UTP => CMP + H+ + UDP  (cytosol)
   Genes: SAG0212_RS112935 or udk

34. ribonucleoside-triphosphate reductase (UTP), EC 1.17.4.2
   Reduced thioredoxin + UTP => dUTP + H2O + Oxidized thioredoxin  (cytosol)
   Genes: SAG0212_RS115025

35. Uridine triphosphate:AMP phosphotransferase, EC 2.7.4.10
   AMP + UTP <=> ADP + UDP  (cytosol)
   Genes: 1105239.3.59_17.peg

36. ATP:nucleoside-phosphate phosphotransferase
   ATP + Nucleoside phosphate <=> ADP + Nucleoside diphosphate  (cytosol)
   Genes: SAG0212_RS119830 or gmk

37. 5-Nucleotidase (AMP), EC 3.1.3.5
   AMP + H2O => Adenosine + phosphate  (cytosol)
   Genes: SAG0212_RS117565

38. Adenosine Kinase, EC 2.7.1.20, 2.7.1.74
   Adenosine + ATP => ADP + AMP + H+  (cytosol)
   Genes: WP_000930245.1 or SAG0212_RS118325

39. Purine-Nucleoside Phosphorylase (Adenosine), EC 2.4.2.1
   Adenosine + phosphate <=> Adenine + alpha-D-Ribose 1-phosphate  (cytosol)
   Genes: (SAG0212_RS120315 or SAG0212_RS120305) or (deoD or WP_000173387.1 or WP_001866071.1)

40. Purine-Nucleoside Phosphorylase (Xanthosine), EC 2.4.2.-, 2.4.2.1
   phosphate + xanthosine <=> alpha-D-Ribose 1-phosphate + Xanthine  (cytosol)
   Genes: (SAG0212_RS120315 or SAG0212_RS120305) or (deoD or WP_000173387.1 or WP_001866071.1)

41. Ribonucleoside-Diphosphate Reductase (ADP), EC 1.17.4.1
   ADP + Reduced thioredoxin => dADP + H2O + Oxidized thioredoxin  (cytosol)
   Genes: (SAG0212_RS112975 or SAG0212_RS120770) and (SAG0212_RS112970 or SAG0212_RS120780) and (SAG0212_RS111295 or SAG0212_RS120775)

42. adenylate kinase (dATP)
   AMP + dATP <=> ADP + dADP  (cytosol)
   Genes: 1105239.3.59_17.peg

43. guanylate kinase (GMPdATP), EC 2.7.4.8
   dATP + GMP <=> dADP + GDP  (cytosol)
   Genes: gmk or SAG0212_RS119830

44. Nucleoside-Diphosphate Kinase (ATP:dADP), EC 2.7.4.6
   ATP + dADP <=> ADP + dATP  (cytosol)
   Genes: SAG0212_RS112585 or WP_000438314.1

45. ATP:AMP Phosphotransferase Ec:2.7.4.11
   ATP + dAMP(2-) <=> ADP + dADP  (cytosol)
   Genes: WP_001050420.1 or SAG0212_RS120620

46. Ribonucleoside-Diphosphate Reductase (GDP), EC 1.17.4.1
   GDP + Reduced thioredoxin => dGDP + H2O + Oxidized thioredoxin  (cytosol)
   Genes: (SAG0212_RS111295 or SAG0212_RS120775) and (SAG0212_RS112970 or SAG0212_RS120780) and (SAG0212_RS120770 or SAG0212_RS112975)

47. adenylate kinase (dGTP)
   AMP + dGTP <=> ADP + dGDP  (cytosol)
   Genes: 1105239.3.59_17.peg

48. Deoxyguanylate Kinase (dGMP:ATP), EC 2.7.4.12, 2.7.4.13, 2.7.4.8
   ATP + dGMP <=> ADP + dGDP  (cytosol)
   Genes: (gmk or SAG0212_RS119830) or (gmk or SAG0212_RS119830)

49. Nucleoside-Diphosphate Kinase (ATP:dGDP), EC 2.7.4.6
   ATP + dGDP <=> ADP + dGTP  (cytosol)
   Genes: SAG0212_RS112585 or WP_000438314.1

50. Nucleoside triphosphate tripolyhydrolase, EC 3.1.5.1
   dGTP + H2O => Deoxyguanosine + triphosphate(5-)  (cytosol)
   Genes: SAG0212_RS116985

51. ATP:Deoxyguanosine 5-Phosphotransferase, EC 2.7.1.113
   ATP + Deoxyguanosine => ADP + dGMP + H+  (cytosol)
   Genes: ((WP_000909527.1 or SAG0212_RS111605) and SAG0212_RS111605) or SAG0212_RS111605

52. 5-Nucleotidase (dGMP), EC 3.1.3.5, 3.1.3.89
   dGMP + H2O => Deoxyguanosine + phosphate  (cytosol)
   Genes: SAG0212_RS117565

53. adenylate kinase (Inorganic triphosphate), EC 2.7.4.3
   AMP + triphosphate(5-) <=> ADP + Diphosphate  (cytosol)
   Genes: WP_001050420.1 or SAG0212_RS120620

54. Ribonucleoside-Diphosphate Reductase (UDP), EC 1.17.4.1
   Reduced thioredoxin + UDP => dUDP + H2O + Oxidized thioredoxin  (cytosol)
   Genes: (SAG0212_RS112975 or SAG0212_RS120770) and (SAG0212_RS111295 or SAG0212_RS120775) and (SAG0212_RS112970 or SAG0212_RS120780)

55. ribonucleoside-triphosphate reductase (ATP), EC 1.17.4.2
   ATP + Reduced thioredoxin => dATP + H2O + Oxidized thioredoxin  (cytosol)
   Genes: SAG0212_RS115025

56. ribonucleoside-triphosphate reductase (GTP), EC 1.17.4.2
   GTP + Reduced thioredoxin => dGTP + H2O + Oxidized thioredoxin  (cytosol)
   Genes: SAG0212_RS115025

57. Thymidine Kinase (ATP:Thymidine), EC 2.7.1.145, 2.7.1.21
   ATP + Thymidine => ADP + dTMP + H+  (cytosol)
   Genes: SAG0212_RS116115 or WP_000068112.1

58. UMP Kinase, EC 2.7.4.14, 2.7.4.22, 2.7.4.4
   ATP + UMP <=> ADP + UDP  (cytosol)
   Genes: (SAG0212_RS120620 or WP_001050420.1) or (SAG0212_RS119830 or gmk)

59. Adenylosuccinate Synthase, EC 6.3.4.4
   L-aspartate + GTP + IMP => N6-(1,2-Dicarboxyethyl)-AMP + GDP + 2 H+ + phosphate  (cytosol)
   Genes: 1105239.3.202.peg

60. ITPcytidine 5-phosphotransferase, EC 2.7.4.14
   Cytidine + ITP(3-) => CMP + H+ + IDP(3-)  (cytosol)
   Genes: SAG0212_RS117835 or WP_001084717.1

61. Nucleoside-Diphosphate Kinase (ATP:IDP), EC 2.7.4.6
   ATP + IDP(3-) <=> ADP + ITP(3-)  (cytosol)
   Genes: SAG0212_RS112585 or WP_000438314.1

62. Deoxyadenosine Deaminase, EC 3.5.4.4
   2-deoxyadenosine + H2O + H+ => Deoxyinosine + Ammonium  (cytosol)
   Genes: SAG0212_RS116860 or WP_000189639.1

63. Deoxyadenosine Kinase, EC 2.7.1.145, 2.7.1.74, 2.7.1.76
   ATP + 2-deoxyadenosine => ADP + dAMP(2-) + H+  (cytosol)
   Genes: SAG0212_RS111605 and (WP_000909527.1 or SAG0212_RS111605)

64. 5-Nucleotidase (dAMP), EC 3.1.3.5, 3.1.3.89
   dAMP(2-) + H2O => 2-deoxyadenosine + phosphate  (cytosol)
   Genes: SAG0212_RS117565

65. Guanylate Kinase (GMP:ATP), EC 2.7.4.8
   ATP + GMP <=> ADP + GDP  (cytosol)
   Genes: (gmk or SAG0212_RS119830) or (SAG0212_RS119830 or gmk)

66. GMP Reductase, EC 1.7.1.7
   GMP + 2 H+ + NADPH => IMP + NADP+ + Ammonium  (cytosol)
   Genes: 1105239.3.973.peg

67. IMP Dehydrogenase, EC 1.1.1.205
   H2O + IMP + NAD+ => H+ + NADH + Xanthosine 5-phosphate  (cytosol)
   Genes: 1105239.3.1093_19.peg

68. GMP Synthase, EC 6.3.5.2
   ATP + L-glutamine + H2O + Xanthosine 5-phosphate => AMP + L-glutamate + GMP + 2 H+ + Diphosphate  (cytosol)
   Genes: 1105239.3.385_17.peg

69. 5-Nucleotidase (GMP), EC 3.1.3.5
   GMP + H2O => Guanosine + phosphate  (cytosol)
   Genes: SAG0212_RS117565

70. 5-Nucleotidase (XMP), EC 3.1.3.5
   H2O + Xanthosine 5-phosphate => phosphate + xanthosine  (cytosol)
   Genes: SAG0212_RS117565

Genes: SAG0212_RS111300, WP_000033919.1, 1105239.3.59_17.peg, WP_001050420.1, SAG0212_RS120620, WP_000149081.1, SAG0212_RS116200, WP_000930245.1, SAG0212_RS118325, SAG0212_RS118525, QOR44_RS07540, 1105239.3.202.peg, SAG0212_RS114785, WP_000514047.1, SAG0212_RS114695, SAG0212_RS112935, udk, SAG0212_RS117835, WP_001084717.1, SAG0212_RS116860, WP_000189639.1, SAG0212_RS111605, WP_000909527.1, gmk, SAG0212_RS119830, SAG0212_RS113435, WP_000715594.1, WP_000068112.1, SAG0212_RS116115, SAG0212_RS120315, SAG0212_RS120305, WP_000173387.1, deoD, WP_001866071.1, 1105239.3.973.peg, 1105239.3.385_17.peg, 1105239.3.1093_19.peg, SAG0212_RS112585, WP_000438314.1, 1105239.3.1694_16.peg, SAG0212_RS117565, SAG0212_RS116985, SAG0212_RS112975, SAG0212_RS120770, SAG0212_RS112970, SAG0212_RS120780, SAG0212_RS111295, SAG0212_RS120775, SAG0212_RS115025, 1105239.3.710_20.peg

Subsystem: Nucleotide interconversion